Biosynthesis of nucleotide sugars - Candidatus Bodocaedibacter vickermanii
KEGG pathway pbal01250
Organism: Candidatus Bodocaedibacter vickermanii (Prokaryotes > Bacteria > Alphaproteobacteria > Bodocaedibacter)
The steps and any description are KEGG's general ones. This genome's genes are matched to them by orthology.
Only part of this genome's gene assignments is listed here.
Class: Pathway map

Reactions
- UDP-N-acetyl-alpha-D-glucosamine => UDP-N-acetyl-3-(1-carboxyvinyl)-D-glucosamine. Phosphoenolpyruvate + UDP-N-acetyl-alpha-D-glucosamine <=> UDP-N-acetyl-3-(1-carboxyvinyl)-D-glucosamine + Orthophosphate (R00660, EC 2.5.1.7). Catalysed by UDP-N-acetylglucosamine 1-carboxyvinyltransferase: murA (CPBP_00495).
- UDP-N-acetyl-3-(1-carboxyvinyl)-D-glucosamine => UDP-N-acetylmuramate. UDP-N-acetylmuramate + NAD+ <=> UDP-N-acetyl-3-(1-carboxyvinyl)-D-glucosamine + NADH + H+ (R03191, EC 1.3.1.98). Catalysed by UDP-N-acetylmuramate dehydrogenase: murB (CPBP_01104).
- UDP-N-acetyl-3-(1-carboxyvinyl)-D-glucosamine => UDP-N-acetylmuramate. UDP-N-acetylmuramate + NADP+ <=> UDP-N-acetyl-3-(1-carboxyvinyl)-D-glucosamine + NADPH + H+ (R03192, EC 1.3.1.98). Catalysed by UDP-N-acetylmuramate dehydrogenase: murB.
- alpha-D-Glucose 6-phosphate <=> D-Fructose 6-phosphate (R13199, EC 5.3.1.9). Catalysed by glucose-6-phosphate isomerase: pgi (CPBP_00855).
